Achromobacter xylosoxidans GCA_001275845.1 (cristalzucsd/Achromobacter_xylosoxidans): Exchange and demand reactions
Organism: Achromobacter xylosoxidans
356 reactions.

Boundary reactions, extracellular, both ways: Phosphate; CO2; Iron (Fe3+); H+; Manganese; Succinate; Fe2+; Zinc; Magnesium; Calcium; Nickel; Copper; Selenate; Co2+; H2O; Molybdate; Sulfate; Ammonium; Potassium; Sodium; Chloride; O2; Tungstate; Selenite.
Boundary reactions, extracellular, leaves the system: L-Methionine; L-Methionine Sulfoxide; N-Acetyl-D-glucosamine; Cellobiose; L-Carnitine; Hypoxanthine; L-Isoleucine; Choline; L-Lactate; L-Leucine; D-Gluconate; Nitrate; Ornithine; L-Glutamine; L-Proline; Glycerol; D-Mannose; Adenine; 4-Aminobutanoate; Acetate; 2-Oxoglutarate; L-Alanine; L-Arginine; L-Aspartate; Pyruvate; Thymidine; D-Ribose; L-Tyrosine; Cytidine; Deoxycytidine; Fumarate; D-Sorbitol; L-Glutamate; Guanine; Biotin; Putrescine; Spermidine; Thymine; Xanthosine; D-Glucose; Allantoin; Uracil; L-Valine; Xanthine; Deoxyguanosine; L-Arabinose; D-Fructose; D-Galactose; D-Xylose; Deoxyuridine; Formate; Glycine; Hydrogen; L-Lysine; L-Serine; Thiamin; L-Tryptophan; Deoxyinosine; FMN; Oxidized glutathione; Trimethylamine N-oxide; Acetaldehyde; Melibiose; Sucrose; Trehalose; Hexadecenoate (n-C16:1); D-Lactate; Tetradecenoate (n-C14:1); Hydrogen sulfide; Reduced glutathione; Meso-2,6-Diaminoheptanedioate; N-Acetylneuraminate; AMP; Dihydroxyacetone; L-Fucose; D-Methionine; L-tartrate; Taurine; Maltopentaose; D-Glyceraldehyde; D-Glucuronate; NMN; Urea; D-Fructose 6-phosphate; L-Rhamnose; Tetradecanoate (n-C14:0); Glycolate; D-Glucose 6-phosphate; 2-Dehydro-3-deoxy-D-gluconate; S-Methyl-L-methionine; D-Galactarate; L-Idonate; Indole; 3-hydroxycinnamic acid; Acetoacetate; N-Acetyl-D-mannosamine; D-Galacturonate; Adenosine; Inosine; Glycerol 3-phosphate; Butyrate (n-C4:0); Lactose; Octadecanoate (n-C18:0); Cob(I)alamin; Nicotinate; Deoxyadenosine; D-Serine; D-Glucosamine 6-phosphate; 1,5-Diaminopentane; Octadecenoate (n-C18:1); Cyanate; D-Galactonate; Glycine betaine; Sulfite; L-Ascorbate; Beta-Alanine; Agmatine; Myo-Inositol hexakisphosphate; Phosphonate; Hexanoate (n-C6:0); L-Lyxose; N-Acetylmuramate; Decanoate (n-C10:0); D-Allose; Octanoate (n-C8:0); Gamma-butyrobetaine; L-Xylulose; GDP; GTP; Trimethylamine; D-Fructuronate; Maltotriose; Cobinamide; Aerobactin; Coprogen; Methane; Adenosylcobalamin; Propionate (n-C3:0); Nitric oxide; Flavin adenine dinucleotide oxidized; Methanol; Fe(III)dicitrate; Fe(III)hydroxamate; Ferrichrome; Fe-enterobactin; Generic ferrioxamine-Fe-III; 3 AMP; Guanosine 3 phosphate; 3 UMP; (R)-Glycerate.
Boundary reactions, extracellular, leaves the system: (enterobacterial common antigen)x4 core oligosaccharide lipid A; D-Malate; Mercury charged 2; Protoheme; Methanesulfonate; 2',3'-Cyclic AMP; 2',3'-Cyclic GMP; 2',3'-Cyclic UMP; Sulfoacetate; Butanesulfonate; Ethanesulfonate; Tyramine; IMP; Fe(III)hydoxamate, unloaded; 2,3-diaminopropionate; Cadmium; Enterochelin; Ferrichrome minus Fe(III); Cys Gly; N,N'-diacetylchitobiose; GMP; Hydrogen peroxide; UMP; Pyridoxamine; Fructoselysine; Phosphoethanolamine KDO(2)-lipid (A); Hepta-acylated core oligosaccharide lipid A (E. coli); Ethanolamine; Hexadecanoate (n-C16:0); D-Glucarate; D-Alanine; D-Mannitol; Maltose; (R)-Pantothenate; L-Asparagine; Citrate; L-Malate; D-Glucosamine; Myo-Inositol; L-Phenylalanine; L-Threonine; Uridine; Dodecanoate (n-C12:0); Alpha-D-Ribose 5-phosphate; Glycerol 2-phosphate; Hepta-acylated KDO(2)-lipid (A); CMP; Maltohexaose; Cytosine; Ethanol; Sn-Glycero-3-phosphoethanolamine; Phenylacetaldehyde; L-Histidine; Dimethyl sulfoxide; (S)-Propane-1,2-diol; Phenylpropanoate; N-Acetyl-D-glucosamine 1-phosphate; Galactitol; D-Glucuronate 1-phosphate; L-Threonine O-3-phosphate; Formaldehyde; Pyridoxine; N-Acetyl-D-galactosamine; Sulfur dioxide; Dimethyl sulfide; N-Acetyl-D-galactosamine 1-phosphate; Hydrogen cyanide; Phosphotyrosine; UDP-N-acetyl-D-glucosamine; UDP-N-acetyl-D-galactosamine; UDPglucose; UDPgalactose; UDP-D-glucuronate; 1,4-alpha-D-glucan; O-Phospho-L-serine; Xanthosine 5'-phosphate; DAMP; DIMP C10H12N4O7P; Isethionic acid; Arsenite; Thiocyanate; Ferric 2,3-dihydroxybenzoylserine; Ferroxamine minus Fe(3); Sn-Glycero-3-phosphocholine; Glycerophosphoglycerol; Sn-Glycero-3-phospho-1-inositol; Glycerophosphoserine; Phenethylamine; 3,4-Dihydroxyphenylacetaldehyde; L-Cysteine; Guanosine; Orotate; 2(alpha-D-Mannosyl)-D-glycerate; L-methionine-R-sulfoxide; DGMP; 4-Hydroxyphenylacetaldehyde; 3-(3-hydroxy-phenyl)propionate; D-Mannose 6-phosphate; Thiosulfate; Nitrous oxide; Maltotetraose; D-Alanyl-D-alanine; DTMP; Lipoate; Pyridoxal; D-Glucose 1-phosphate; L-Prolinylglycine; Beta D-Galactose; DUMP; (R)-Propane-1,2-diol; Superoxide anion; Alpha-D-Galactose 1-phosphate; DCMP; 2',3'-Cyclic CMP; 3 CMP; Urate; Shikimate; Coprogen unloaded (no Fe(III)); Silver; D-Cysteine; O-Acetyl-L-serine; Cu+; Aerobactin minus Fe3; Dopamine; D-tartrate; L-Galactonate; L-Homoserine; D-Carnitine; L-alanine-D-glutamate-meso-2,6-diaminoheptanedioate-D-alanine; 5-Dehydro-D-gluconate; L-alanine-D-glutamate-meso-2,6-diaminoheptanedioate; Psicoselysine; N-Acetyl-D-glucosamine(anhydrous)N-Acetylmuramic acid; Propanal; L-alanine-D-glutamate; 5-Methylthio-D-ribose; L-alanine-L-glutamate; Tetracycline; Minocycline; Arbutin; D-Xylonate; (2R,4S)-2-methyl-2,3,3,4-tetrahydroxytetrahydrofuran; Doxorubicin; 2,3-Dihydroxypropane-1-sulfonate; Cesium ion; Fusidic acid; Methylphosphonic acid; Chloramphenicol; Novobiocin; 2 Deoxy D glucose.
Boundary reactions, extracellular, leaves the system: Sulphoquinovose; 4-aminobenzoyl-glutamate; Rifampin; 1-O-methyl-Beta-D-glucuronate; Quinate; 3-Hydroxypropanoate; 2-Oxobutanoate; Glyoxylate; Glycogen; Gamma-glutamyl-gamma aminobutyric acid; 4-Hydroxybenzoate; Oxalate; N-Acetyl-L-glutamate; D-Glutamate; L-Citrulline; Hydroxylamine; Gly asp L; Gly glu L; L alanylglycine; Gly pro L; Ala L asp L; Ala Gln; Ala L glu L; Ala His; Ala Leu; Ala L Thr L; Gly asn L; Gly Gln; Gly Met; Met L ala L.
Boundary reactions, cytoplasm, leaves the system: Uracil.
Boundary reactions, extracellular, closed by default: Nitrite.